Cardiolipin Biosynthesis CL(18:1(9Z)/22:5(7Z,10Z,13Z,16Z,19Z)/20:4(5Z,8Z,11Z,14Z)/22:5(7Z,10Z,13Z,16Z,19Z)) (SMP0071107, PW072123)

Organism: Mus musculus
Category: Metabolic

Steps
1. NADH + Dihydroxyacetone phosphate + Hydrogen Ion => NAD + Glycerol 3-phosphate; catalysed by Glycerol-3-phosphate dehydrogenase [NAD(+)], cytoplasmic (Gpd1)
2. Oleoyl-CoA + Glycerol 3-phosphate => Coenzyme A + LPA(18:1(9Z)/0:0); catalysed by Glycerol-3-phosphate acyltransferase 1, mitochondrial (Gpam)
3. Clupanodonoyl-CoA + LPA(18:1(9Z)/0:0) => Coenzyme A + PA(18:1(9Z)/22:5(7Z,10Z,13Z,16Z,19Z)); catalysed by 1-acyl-sn-glycerol-3-phosphate acyltransferase epsilon (Agpat5)
4. Transport: PA(18:1(9Z)/22:5(7Z,10Z,13Z,16Z,19Z)) [Mitochondrial Outer Membrane] => PA(18:1(9Z)/22:5(7Z,10Z,13Z,16Z,19Z)) [Mitochondrial Inner Membrane]
5. Cytidine triphosphate + PA(18:1(9Z)/22:5(7Z,10Z,13Z,16Z,19Z)) => CDP-DG(18:1(9Z)/22:5(7Z,10Z,13Z,16Z,19Z)) + Pyrophosphate; catalysed by Phosphatidate cytidylyltransferase 2 (Cds2); EC 2.7.7.41
6. CDP-DG(18:1(9Z)/22:5(7Z,10Z,13Z,16Z,19Z)) + Glycerol 3-phosphate => Cytidine monophosphate + PGP(18:1(9Z)/22:5(7Z,10Z,13Z,16Z,19Z)); catalysed by CDP-diacylglycerol--glycerol-3-phosphate 3-phosphatidyltransferase, mitochondrial (Pgs1); EC 2.7.8.5
7. Water + PGP(18:1(9Z)/22:5(7Z,10Z,13Z,16Z,19Z)) => PG(18:1(9Z)/22:5(7Z,10Z,13Z,16Z,19Z)) + Phosphate; catalysed by Phosphatidylglycerophosphatase and protein-tyrosine phosphatase 1 (Ptpmt1)
8. CDP-DG(20:4(5Z,8Z,11Z,14Z)/22:5(7Z,10Z,13Z,16Z,19Z)) + PG(18:1(9Z)/22:5(7Z,10Z,13Z,16Z,19Z)) => Cytidine monophosphate + CL(18:1(9Z)/22:5(7Z,10Z,13Z,16Z,19Z)/20:4(5Z,8Z,11Z,14Z)/22:5(7Z,10Z,13Z,16Z,19Z)); catalysed by Cardiolipin synthase (CMP-forming) (Crls1)

Linked pathways
Glycolysis via Dihydroxyacetone phosphate

Proteins
Glycerol-3-phosphate acyltransferase 1, mitochondrial (Gpam, Q61586); Phosphatidylglycerophosphatase and protein-tyrosine phosphatase 1 (Ptpmt1, Q66GT5); CDP-diacylglycerol--glycerol-3-phosphate 3-phosphatidyltransferase, mitochondrial (Pgs1, Q8BHF7); Phosphatidate cytidylyltransferase 2 (Cds2, Q99L43); 1-acyl-sn-glycerol-3-phosphate acyltransferase epsilon (Agpat5, Q9D1E8); Cardiolipin synthase (CMP-forming) (Crls1, Q80ZM8); Glycerol-3-phosphate dehydrogenase [NAD(+)], cytoplasmic (Gpd1, P13707)

Metabolites
CDP-DG(18:1(9Z)/22:5(7Z,10Z,13Z,16Z,19Z)); CDP-DG(20:4(5Z,8Z,11Z,14Z)/22:5(7Z,10Z,13Z,16Z,19Z)); CL(18:1(9Z)/22:5(7Z,10Z,13Z,16Z,19Z)/20:4(5Z,8Z,11Z,14Z)/22:5(7Z,10Z,13Z,16Z,19Z)); Clupanodonoyl-CoA; Coenzyme A; Cytidine monophosphate; Cytidine triphosphate; Dihydroxyacetone phosphate; Glycerol 3-phosphate; Hydrogen Ion; LPA(18:1(9Z)/0:0); NAD; NADH; Oleoyl-CoA; PA(18:1(9Z)/22:5(7Z,10Z,13Z,16Z,19Z)); PG(18:1(9Z)/22:5(7Z,10Z,13Z,16Z,19Z)); PGP(18:1(9Z)/22:5(7Z,10Z,13Z,16Z,19Z)); Phosphate; Pyrophosphate; Water

Summary
Cardiolipin (CL) is an important component of the inner mitochondrial membrane where it constitutes about 20% of the total lipid composition. It is essential for the optimal function of numerous enzymes that are involved in mitochondrial energy metabolism (Wikipedia). Cardiolipin biosynthesis occurs mainly in the mitochondria, but there also exists an alternative synthesis route for CDP-diacylglycerol that takes place in the endoplasmic reticulum. This second route may supplement this pathway. All membrane-localized enzymes are coloured dark green in the image. First, dihydroxyacetone phosphate (or glycerone phosphate) from glycolysis is used by the cytosolic enzyme glycerol-3-phosphate dehydrogenase [NAD(+)] to synthesize sn-glycerol 3-phosphate. Second, the mitochondrial outer membrane enzyme glycerol-3-phosphate acyltransferase esterifies an acyl-group to the sn-1 position of sn-glycerol 3-phosphate to form 1-acyl-sn-glycerol 3-phosphate (lysophosphatidic acid or LPA). Third, the enzyme 1-acyl-sn-glycerol-3-phosphate acyltransferase converts LPA into phosphatidic acid (PA or 1,2-diacyl-sn-glycerol 3-phosphate) by esterifying an acyl-group to the sn-2 position of the glycerol backbone. PA is then transferred to the inner mitochondrial membrane to continue cardiolipin synthesis. Fourth, magnesium-dependent phosphatidate cytidylyltransferase catalyzes the conversion of PA into CDP-diacylglycerol. Fifth, CDP-diacylglycerol--glycerol-3-phosphate 3-phosphatidyltransferase synthesizes phosphatidylglycerophosphate (PGP). Sixth, phosphatidylglycerophosphatase and protein-tyrosine phosphatase dephosphorylates PGP to form phosphatidylglycerol (PG). Last, cardiolipin synthase catalyzes the synthesis of cardiolipin by transferring a phosphatidyl group from a second CDP-diacylglycerol to PG. It requires a divalent metal cation cofactor.